Transport, periplasmatic in Escherichia coli SCI 07 (part 2 of 6)
Subsystem of AGORA2 Escherichia coli SCI 07, a genome-scale metabolic model of Escherichia coli SCI 07, version 2.01. It holds 1124 reactions.

174. Adenosylcobalamin transport via ABC system, periplasmatic (ADOCBLabcpp)
   Adenosylcobalamin [periplasm] + ATP [cytosol] + H2O [cytosol] → Adenosylcobalamin [cytosol] + ADP [cytosol] + H+ [cytosol] + phosphate [cytosol]

175. Release of B12 by SIMPle Diffusion, periplasmatic (CBLTDepp)
   Adenosylcobalamin [cytosol] → Adenosylcobalamin [periplasm]

176. 2-Oxoglutarate diffusion extracellular to periplasm (AKGtex)
   2-Oxoglutarate [extracellular space] ⇌ 2-Oxoglutarate [periplasm]

177. 2-oxoglutarate reversible transport via symport, periplasmatic (AKGt2rpp)
   2-Oxoglutarate [periplasm] + H+ [periplasm] ⇌ 2-Oxoglutarate [cytosol] + H+ [cytosol]

178. L-alanyl-L-aspartate diffusion extracellular to periplasm (ALAASPtex)
   L-alanyl-L-aspartate [extracellular space] ⇌ L-alanyl-L-aspartate [periplasm]

179. L-alanyl-L-aspartate transport via ABC system, periplasmatic (ALAASPabcpp)
   L-alanyl-L-aspartate [periplasm] + ATP [cytosol] + H2O [cytosol] → ADP [cytosol] + L-alanyl-L-aspartate [cytosol] + H+ [cytosol] + phosphate [cytosol]

180. L-alanyl-L-glutamine diffusion extracellular to periplasm (ALAGLNtex)
   L-alanyl-L-glutamine [extracellular space] ⇌ L-alanyl-L-glutamine [periplasm]

181. L-alanyl-L-glutamine transport via ABC system, periplasmatic (ALAGLNabcpp)
   L-alanyl-L-glutamine [periplasm] + ATP [cytosol] + H2O [cytosol] → ADP [cytosol] + L-alanyl-L-glutamine [cytosol] + H+ [cytosol] + phosphate [cytosol]

182. L-alanyl-L-glutamate diffusion extracellular to periplasm (ALAGLUtex)
   L-alanyl-L-glutamate [extracellular space] ⇌ L-alanyl-L-glutamate [periplasm]

183. L-alanyl-L-glutamate transport via ABC system, periplasmatic (ALAGLUabcpp)
   L-alanyl-L-glutamate [periplasm] + ATP [cytosol] + H2O [cytosol] → ADP [cytosol] + L-alanyl-L-glutamate [cytosol] + H+ [cytosol] + phosphate [cytosol]

184. L-alanylglycine diffusion extracellular to periplasm (ALAGLYtex)
   L-alanylglycine [extracellular space] ⇌ L-alanylglycine [periplasm]

185. L-alanylglycine transport via ABC system, periplasmatic (ALAGLYabcpp)
   L-alanylglycine [periplasm] + ATP [cytosol] + H2O [cytosol] → ADP [cytosol] + L-alanylglycine [cytosol] + H+ [cytosol] + phosphate [cytosol]

186. L-alanyl-L-histidine diffusion extracellular to periplasm (ALAHIStex)
   L-alanyl-L-histidine [extracellular space] ⇌ L-alanyl-L-histidine [periplasm]

187. L-alanyl-L-histidine transport via ABC system, periplasmatic (ALAHISabcpp)
   L-alanyl-L-histidine [periplasm] + ATP [cytosol] + H2O [cytosol] → ADP [cytosol] + L-alanyl-L-histidine [cytosol] + H+ [cytosol] + phosphate [cytosol]

188. L-alanyl-L-leucine diffusion extracellular to periplasm (ALALEUtex)
   L-alanyl-L-leucine [extracellular space] ⇌ L-alanyl-L-leucine [periplasm]

189. L-alanyl-L-leucine transport via ABC system, periplasmatic (ALALEUabcpp)
   L-alanyl-L-leucine [periplasm] + ATP [cytosol] + H2O [cytosol] → ADP [cytosol] + L-alanyl-L-leucine [cytosol] + H+ [cytosol] + phosphate [cytosol]

190. L-alanyl-L-threonine diffusion extracellular to periplasm (ALATHRtex)
   L-alanyl-L-threonine [extracellular space] ⇌ L-alanyl-L-threonine [periplasm]

191. L-alanyl-L-threonine transport via ABC system, periplasmatic (ALATHRabcpp)
   L-alanyl-L-threonine [periplasm] + ATP [cytosol] + H2O [cytosol] → ADP [cytosol] + L-alanyl-L-threonine [cytosol] + H+ [cytosol] + phosphate [cytosol]

192. D-alanine diffusion extracellular to periplasm (ALA_Dtex)
   D-alanine [extracellular space] ⇌ D-alanine [periplasm]

193. D-Alanine Transport via Proton Symport, periplasmatic (DALAt2rpp)
   D-alanine [periplasm] + H+ [periplasm] ⇌ D-alanine [cytosol] + H+ [cytosol]

194. L-alanine diffusion extracellular to periplasm (ALA_Ltex)
   L-alanine [extracellular space] ⇌ L-alanine [periplasm]

195. Transport of Alanine via Pat4, periplasmatic (ALAPAT4tepp)
   L-alanine [periplasm] ⇌ L-alanine [cytosol]

196. L-alanine transport in via proton symport, periplasmatic (ALAt2pp)
   L-alanine [periplasm] + H+ [periplasm] → L-alanine [cytosol] + H+ [cytosol]

197. Allantoin diffusion extracellular to periplasm (ALLTNtex)
   Allantoin [extracellular space] ⇌ Allantoin [periplasm]

198. Allatoin transport in via proton symport, periplasmatic (ALLTNt2rpp)
   Allantoin [periplasm] + H+ [periplasm] ⇌ Allantoin [cytosol] + H+ [cytosol]

199. 4-Hydroxyalprazolam Glucuronide diffusion extracellular to periplasm (ALPZ_4OH_GLCtex)
   4-Hydroxyalprazolam Glucuronide [extracellular space] ⇌ 4-Hydroxyalprazolam Glucuronide [periplasm]

200. Glucuronate transport in via proton symport 4-Hydroxyalprazolam Glucuronide, periplasmatic (ALPZ_4OH_GLCt2pp)
   4-Hydroxyalprazolam Glucuronide [periplasm] + H+ [periplasm] → 4-Hydroxyalprazolam Glucuronide [cytosol] + H+ [cytosol]

201. beta-glucuronidase reaction product export 4-Hydroxyalprazolam, periplasmatic (ALPZ_4OHtepp)
   4-Hydroxyalprazolam [cytosol] → 4-Hydroxyalprazolam [periplasm]

202. 4-Hydroxyalprazolam diffusion extracellular to periplasm (ALPZ_4OHtex)
   4-Hydroxyalprazolam [extracellular space] ⇌ 4-Hydroxyalprazolam [periplasm]

203. Alpha-Hydroxyalprazolam Glucuronide diffusion extracellular to periplasm (ALPZ_AOH_GLCtex)
   Alpha-Hydroxyalprazolam Glucuronide [extracellular space] ⇌ Alpha-Hydroxyalprazolam Glucuronide [periplasm]

204. Glucuronate transport in via proton symport Alpha-Hydroxyalprazolam Glucuronide, periplasmatic (ALPZ_AOH_GLCt2pp)
   Alpha-Hydroxyalprazolam Glucuronide [periplasm] + H+ [periplasm] → Alpha-Hydroxyalprazolam Glucuronide [cytosol] + H+ [cytosol]

205. beta-glucuronidase reaction product export Alpha-Hydroxyalprazolam, periplasmatic (ALPZ_AOHtepp)
   Alpha-Hydroxyalprazolam [cytosol] → Alpha-Hydroxyalprazolam [periplasm]

206. Alpha-Hydroxyalprazolam diffusion extracellular to periplasm (ALPZ_AOHtex)
   Alpha-Hydroxyalprazolam [extracellular space] ⇌ Alpha-Hydroxyalprazolam [periplasm]

207. Desmethylalfentanil Glucuronide (AM14 Glucuronide) diffusion extracellular to periplasm (AM14_GLCtex)
   Desmethylalfentanil Glucuronide (AM14 Glucuronide) [extracellular space] ⇌ Desmethylalfentanil Glucuronide (AM14 Glucuronide) [periplasm]

208. Glucuronate transport in via proton symport Desmethylalfentanil Glucuronide (AM14 Glucuronide), periplasmatic (AM14_GLCt2pp)
   Desmethylalfentanil Glucuronide (AM14 Glucuronide) [periplasm] + H+ [periplasm] → Desmethylalfentanil Glucuronide (AM14 Glucuronide) [cytosol] + H+ [cytosol]

209. beta-glucuronidase reaction product export Desmethylalfentanil (AM14), periplasmatic (AM14tepp)
   Desmethylalfentanil (AM14) [cytosol] → Desmethylalfentanil (AM14) [periplasm]

210. Desmethylalfentanil (AM14) diffusion extracellular to periplasm (AM14tex)
   Desmethylalfentanil (AM14) [extracellular space] ⇌ Desmethylalfentanil (AM14) [periplasm]

211. beta-glucuronidase reaction product export AM1c (cyclosporine), periplasmatic (AM1CCStepp)
   AM1c (cyclosporine) [cytosol] → AM1c (cyclosporine) [periplasm]

212. AM1c (cyclosporine) diffusion extracellular to periplasm (AM1CCStex)
   AM1c (cyclosporine) [extracellular space] ⇌ AM1c (cyclosporine) [periplasm]

213. AM1c-glucuronide (cyclosporine) diffusion extracellular to periplasm (AM1CGLCtex)
   AM1c-glucuronide (cyclosporine) [extracellular space] ⇌ AM1c-glucuronide (cyclosporine) [periplasm]

214. Glucuronate transport in via proton symport AM1c-glucuronide (cyclosporine), periplasmatic (AM1CGLCt2pp)
   AM1c-glucuronide (cyclosporine) [periplasm] + H+ [periplasm] → AM1c-glucuronide (cyclosporine) [cytosol] + H+ [cytosol]

215. N-(4-Hydroxyphenyl)Propanamide Glucuronide (AM5 Glucuronide) diffusion extracellular to periplasm (AM5_GLCtex)
   N-(4-Hydroxyphenyl)Propanamide Glucuronide (AM5 Glucuronide) [extracellular space] ⇌ N-(4-Hydroxyphenyl)Propanamide Glucuronide (AM5 Glucuronide) [periplasm]

216. Glucuronate transport in via proton symport N-(4-Hydroxyphenyl)Propanamide Glucuronide (AM5 Glucuronide), periplasmatic (AM5_GLCt2pp)
   N-(4-Hydroxyphenyl)Propanamide Glucuronide (AM5 Glucuronide) [periplasm] + H+ [periplasm] → N-(4-Hydroxyphenyl)Propanamide Glucuronide (AM5 Glucuronide) [cytosol] + H+ [cytosol]

217. beta-glucuronidase reaction product export N-(4-Hydroxyphenyl)Propanamide (AM5), periplasmatic (AM5tepp)
   N-(4-Hydroxyphenyl)Propanamide (AM5) [cytosol] → N-(4-Hydroxyphenyl)Propanamide (AM5) [periplasm]

218. N-(4-Hydroxyphenyl)Propanamide (AM5) diffusion extracellular to periplasm (AM5tex)
   N-(4-Hydroxyphenyl)Propanamide (AM5) [extracellular space] ⇌ N-(4-Hydroxyphenyl)Propanamide (AM5) [periplasm]

219. Desmethylnoralfentanil Glucuronide (AM6 Glucuronide) diffusion extracellular to periplasm (AM6_GLCtex)
   Desmethylnoralfentanil Glucuronide (AM6 Glucuronide) [extracellular space] ⇌ Desmethylnoralfentanil Glucuronide (AM6 Glucuronide) [periplasm]

220. Glucuronate transport in via proton symport Desmethylnoralfentanil Glucuronide (AM6 Glucuronide), periplasmatic (AM6_GLCt2pp)
   Desmethylnoralfentanil Glucuronide (AM6 Glucuronide) [periplasm] + H+ [periplasm] → Desmethylnoralfentanil Glucuronide (AM6 Glucuronide) [cytosol] + H+ [cytosol]

221. beta-glucuronidase reaction product export Desmethylnoralfentanil (AM6), periplasmatic (AM6tepp)
   Desmethylnoralfentanil (AM6) [cytosol] → Desmethylnoralfentanil (AM6) [periplasm]

222. Desmethylnoralfentanil (AM6) diffusion extracellular to periplasm (AM6tex)
   Desmethylnoralfentanil (AM6) [extracellular space] ⇌ Desmethylnoralfentanil (AM6) [periplasm]

223. Carboxylamiodarone Glucuronide (M19) diffusion extracellular to periplasm (AMIO_C_GLCtex)
   Carboxylamiodarone Glucuronide (M19) [extracellular space] ⇌ Carboxylamiodarone Glucuronide (M19) [periplasm]

224. Glucuronate transport in via proton symport Carboxylamiodarone Glucuronide (M19), periplasmatic (AMIO_C_GLCt2pp)
   Carboxylamiodarone Glucuronide (M19) [periplasm] + H+ [periplasm] → Carboxylamiodarone Glucuronide (M19) [cytosol] + H+ [cytosol]

225. beta-glucuronidase reaction product export Carboxylamiodarone (M12), periplasmatic (AMIO_Ctepp)
   Carboxylamiodarone (M12) [cytosol] → Carboxylamiodarone (M12) [periplasm]

226. Carboxylamiodarone (M12) diffusion extracellular to periplasm (AMIO_Ctex)
   Carboxylamiodarone (M12) [extracellular space] ⇌ Carboxylamiodarone (M12) [periplasm]

227. Amiodarone Glucuronide (M16) diffusion extracellular to periplasm (AMIO_GLCtex)
   Amiodarone Glucuronide (M16) [extracellular space] ⇌ Amiodarone Glucuronide (M16) [periplasm]

228. Glucuronate transport in via proton symport Amiodarone Glucuronide (M16), periplasmatic (AMIO_GLCt2pp)
   Amiodarone Glucuronide (M16) [periplasm] + H+ [periplasm] → Amiodarone Glucuronide (M16) [cytosol] + H+ [cytosol]

229. beta-glucuronidase reaction product export Amiodarone, periplasmatic (AMIOtepp)
   Amiodarone [cytosol] → Amiodarone [periplasm]

230. Amiodarone diffusion extracellular to periplasm (AMIOtex)
   Amiodarone [extracellular space] ⇌ Amiodarone [periplasm]

231. Amantadine M6 Glucuronide diffusion extracellular to periplasm (AMNTD_M6_GLCtex)
   Amantadine M6 Glucuronide [extracellular space] ⇌ Amantadine M6 Glucuronide [periplasm]

232. Glucuronate transport in via proton symport Amantadine M6 Glucuronide, periplasmatic (AMNTD_M6_GLCt2pp)
   Amantadine M6 Glucuronide [periplasm] + H+ [periplasm] → Amantadine M6 Glucuronide [cytosol] + H+ [cytosol]

233. beta-glucuronidase reaction product export Oxidation Product Of M3 M6, periplasmatic (AMNTD_M6tepp)
   Oxidation Product Of M3 M6 [cytosol] → Oxidation Product Of M3 M6 [periplasm]

234. Oxidation Product Of M3 M6 diffusion extracellular to periplasm (AMNTD_M6tex)
   Oxidation Product Of M3 M6 [extracellular space] ⇌ Oxidation Product Of M3 M6 [periplasm]

235. 4-Aminobenzoylglycine Glucuronide diffusion extracellular to periplasm (AMN_B_GLY_GLCtex)
   4-Aminobenzoylglycine Glucuronide [extracellular space] ⇌ 4-Aminobenzoylglycine Glucuronide [periplasm]

236. Glucuronate transport in via proton symport 4-Aminobenzoylglycine Glucuronide, periplasmatic (AMN_B_GLY_GLCt2pp)
   4-Aminobenzoylglycine Glucuronide [periplasm] + H+ [periplasm] → 4-Aminobenzoylglycine Glucuronide [cytosol] + H+ [cytosol]

237. beta-glucuronidase reaction product export 4-Aminobenzoylglycine, periplasmatic (AMN_B_GLYtepp)
   4-Aminobenzoylglycine [cytosol] → 4-Aminobenzoylglycine [periplasm]

238. 4-Aminobenzoylglycine diffusion extracellular to periplasm (AMN_B_GLYtex)
   4-Aminobenzoylglycine [extracellular space] ⇌ 4-Aminobenzoylglycine [periplasm]

239. L-arabinose diffusion extracellular to periplasm (ARAB_Ltex)
   L-arabinose [extracellular space] ⇌ L-arabinose [periplasm]

240. L-arabinose transport via ABC system, periplasmatic (ARBabcpp), EC 3.6.3.17
   L-arabinose [periplasm] + ATP [cytosol] + H2O [cytosol] → ADP [cytosol] + L-arabinose [cytosol] + H+ [cytosol] + phosphate [cytosol]

241. Arbutin diffusion extracellular to periplasm (ARBTtex)
   Arbutin [extracellular space] ⇌ Arbutin [periplasm]

242. arbutin transport via PEP:Pyr PTS, periplasmatic (ARBTptspp)
   Arbutin [periplasm] + Phosphoenolpyruvate [cytosol] → Arbutin 6-phosphate [cytosol] + Pyruvate [cytosol]

243. L-arginine diffusion extracellular to periplasm (ARG_Ltex)
   L-arginine [extracellular space] ⇌ L-arginine [periplasm]

244. Y+Lat2 Utilized Transport, periplasmatic (r1667pp)
   L-arginine [periplasm] + Ornithine [cytosol] ⇌ L-arginine [cytosol] + Ornithine [periplasm]

245. ornithine transport via ABC system, periplasmatic (ORNabcpp), EC 3.6.3.21
   ATP [cytosol] + H2O [cytosol] + Ornithine [periplasm] → ADP [cytosol] + H+ [cytosol] + Ornithine [cytosol] + phosphate [cytosol]

246. putrescine/ornithine antiporter, periplasmatic (PTRCORNt7pp)
   Ornithine [cytosol] + Putrescine [periplasm] ⇌ Ornithine [periplasm] + Putrescine [cytosol]

247. Ornithine diffusion extracellular to periplasm (ORNtex)
   Ornithine [extracellular space] ⇌ Ornithine [periplasm]

248. putrescine excretion (cytosol to extracellular), periplasmatic (PTRCtex2pp)
   Putrescine [cytosol] → Putrescine [periplasm]

249. Putrescine-ABC transport, periplasmatic (PTRCabcpp), EC 3.6.3.31
   ATP [cytosol] + H2O [cytosol] + Putrescine [periplasm] → ADP [cytosol] + H+ [cytosol] + phosphate [cytosol] + Putrescine [cytosol]

250. putrescine transport in via proton symport, periplasmatic (PTRCt2pp)
   H+ [periplasm] + Putrescine [periplasm] → H+ [cytosol] + Putrescine [cytosol]

251. Putrescine diffusion extracellular to periplasm (PTRCtex)
   Putrescine [extracellular space] ⇌ Putrescine [periplasm]

252. L-asparagine diffusion extracellular to periplasm (ASN_Ltex)
   L-asparagine [extracellular space] ⇌ L-asparagine [periplasm]

253. L-asparagine reversible transport via proton symport, periplasmatic (ASNt2rpp)
   L-asparagine [periplasm] + H+ [periplasm] ⇌ L-asparagine [cytosol] + H+ [cytosol]

254. L-aspartate diffusion extracellular to periplasm (ASP_Ltex)
   L-aspartate [extracellular space] ⇌ L-aspartate [periplasm]

255. L-aspartate transport via ABC system, periplasmatic (ASPabcpp), EC 3.6.3.21
   L-aspartate [periplasm] + ATP [cytosol] + H2O [cytosol] → ADP [cytosol] + L-aspartate [cytosol] + H+ [cytosol] + phosphate [cytosol]

256. Aspartate transport via proton symport (2 H) irreversible, periplasmatic (ASPt2_2ipp)
   L-aspartate [periplasm] + 2 H+ [periplasm] → L-aspartate [cytosol] + 2 H+ [cytosol]

257. L-asparate transport via proton symport (3 H), periplasmatic (ASPt2_3pp)
   L-aspartate [periplasm] + 3 H+ [periplasm] → L-aspartate [cytosol] + 3 H+ [cytosol]

258. beta-glucuronidase reaction product export atorvastatin-acid, periplasmatic (ATVACIDtepp)
   atorvastatin-acid [cytosol] → atorvastatin-acid [periplasm]

259. atorvastatin-acid diffusion extracellular to periplasm (ATVACIDtex)
   atorvastatin-acid [extracellular space] ⇌ atorvastatin-acid [periplasm]

260. atorvastatin-acyl-glucuronide / G2 diffusion extracellular to periplasm (ATVACYLGLUCtex)
   atorvastatin-acyl-glucuronide / G2 [extracellular space] ⇌ atorvastatin-acyl-glucuronide / G2 [periplasm]

261. Glucuronate transport in via proton symport atorvastatin-acyl-glucuronide / G2, periplasmatic (ATVACYLGLUCt2pp)
   atorvastatin-acyl-glucuronide / G2 [periplasm] + H+ [periplasm] → atorvastatin-acyl-glucuronide / G2 [cytosol] + H+ [cytosol]

262. atorvastatin-ether-glucuronide -G1 diffusion extracellular to periplasm (ATVETHGLUCtex)
   atorvastatin-ether-glucuronide -G1 [extracellular space] ⇌ atorvastatin-ether-glucuronide -G1 [periplasm]

263. Glucuronate transport in via proton symport atorvastatin-ether-glucuronide -G1, periplasmatic (ATVETHGLUCt2pp)
   atorvastatin-ether-glucuronide -G1 [periplasm] + H+ [periplasm] → atorvastatin-ether-glucuronide -G1 [cytosol] + H+ [cytosol]

264. atorvastatin-lactone-ether-glucuronide / G3 diffusion extracellular to periplasm (ATVLACGLUCtex)
   atorvastatin-lactone-ether-glucuronide / G3 [extracellular space] ⇌ atorvastatin-lactone-ether-glucuronide / G3 [periplasm]

265. Glucuronate transport in via proton symport atorvastatin-lactone-ether-glucuronide / G3, periplasmatic (ATVLACGLUCt2pp)
   atorvastatin-lactone-ether-glucuronide / G3 [periplasm] + H+ [periplasm] → atorvastatin-lactone-ether-glucuronide / G3 [cytosol] + H+ [cytosol]

266. beta-glucuronidase reaction product export atorvastatin-lactone, periplasmatic (ATVLACtepp)
   atorvastatin-lactone [cytosol] → atorvastatin-lactone [periplasm]

267. atorvastatin-lactone diffusion extracellular to periplasm (ATVLACtex)
   atorvastatin-lactone [extracellular space] ⇌ atorvastatin-lactone [periplasm]

268. Bis-(P-Hydroxy-Phenyl)-Pyridyl-2-Methane Glucuronide diffusion extracellular to periplasm (BHPM_GLCtex)
   Bis-(P-Hydroxy-Phenyl)-Pyridyl-2-Methane Glucuronide [extracellular space] ⇌ Bis-(P-Hydroxy-Phenyl)-Pyridyl-2-Methane Glucuronide [periplasm]

269. Glucuronate transport in via proton symport Bis-(P-Hydroxy-Phenyl)-Pyridyl-2-Methane Glucuronide, periplasmatic (BHPM_GLCt2pp)
   Bis-(P-Hydroxy-Phenyl)-Pyridyl-2-Methane Glucuronide [periplasm] + H+ [periplasm] → Bis-(P-Hydroxy-Phenyl)-Pyridyl-2-Methane Glucuronide [cytosol] + H+ [cytosol]

270. beta-glucuronidase reaction product export (Bis-(P-Hydroxyphenyl)-Pyridyl-2-Methane, periplasmatic (BHPMtepp)
   (Bis-(P-Hydroxyphenyl)-Pyridyl-2-Methane [cytosol] → (Bis-(P-Hydroxyphenyl)-Pyridyl-2-Methane [periplasm]

271. (Bis-(P-Hydroxyphenyl)-Pyridyl-2-Methane diffusion extracellular to periplasm (BHPMtex)
   (Bis-(P-Hydroxyphenyl)-Pyridyl-2-Methane [extracellular space] ⇌ (Bis-(P-Hydroxyphenyl)-Pyridyl-2-Methane [periplasm]

272. beta-glucuronidase reaction product export BILR 355, periplasmatic (BILR_355tepp)
   BILR 355 [cytosol] → BILR 355 [periplasm]

273. BILR 355 diffusion extracellular to periplasm (BILR_355tex)
   BILR 355 [extracellular space] ⇌ BILR 355 [periplasm]

274. BILR M10 diffusion extracellular to periplasm (BILR_M10tex)
   BILR M10 [extracellular space] ⇌ BILR M10 [periplasm]

275. Glucuronate transport in via proton symport BILR M10, periplasmatic (BILR_M10t2pp)
   BILR M10 [periplasm] + H+ [periplasm] → BILR M10 [cytosol] + H+ [cytosol]

276. BILR M12 diffusion extracellular to periplasm (BILR_M12tex)
   BILR M12 [extracellular space] ⇌ BILR M12 [periplasm]

277. Glucuronate transport in via proton symport BILR M12, periplasmatic (BILR_M12t2pp)
   BILR M12 [periplasm] + H+ [periplasm] → BILR M12 [cytosol] + H+ [cytosol]

278. beta-glucuronidase reaction product export BILR M14, periplasmatic (BILR_M14tepp)
   BILR M14 [cytosol] → BILR M14 [periplasm]

279. BILR M14 diffusion extracellular to periplasm (BILR_M14tex)
   BILR M14 [extracellular space] ⇌ BILR M14 [periplasm]

280. BILR M15 diffusion extracellular to periplasm (BILR_M15tex)
   BILR M15 [extracellular space] ⇌ BILR M15 [periplasm]

281. Glucuronate transport in via proton symport BILR M15, periplasmatic (BILR_M15t2pp)
   BILR M15 [periplasm] + H+ [periplasm] → BILR M15 [cytosol] + H+ [cytosol]

282. BILR M16 diffusion extracellular to periplasm (BILR_M16tex)
   BILR M16 [extracellular space] ⇌ BILR M16 [periplasm]

283. Glucuronate transport in via proton symport BILR M16, periplasmatic (BILR_M16t2pp)
   BILR M16 [periplasm] + H+ [periplasm] → BILR M16 [cytosol] + H+ [cytosol]

284. beta-glucuronidase reaction product export BILR M7, periplasmatic (BILR_M7tepp)
   BILR M7 [cytosol] → BILR M7 [periplasm]

285. BILR M7 diffusion extracellular to periplasm (BILR_M7tex)
   BILR M7 [extracellular space] ⇌ BILR M7 [periplasm]

286. Bosentan Glucuronide diffusion extracellular to periplasm (BSN_GLCtex)
   Bosentan Glucuronide [extracellular space] ⇌ Bosentan Glucuronide [periplasm]

287. Glucuronate transport in via proton symport Bosentan Glucuronide, periplasmatic (BSN_GLCt2pp)
   Bosentan Glucuronide [periplasm] + H+ [periplasm] → Bosentan Glucuronide [cytosol] + H+ [cytosol]

288. beta-glucuronidase reaction product export Bosentan, periplasmatic (BSNtepp)
   Bosentan [cytosol] → Bosentan [periplasm]

289. Bosentan diffusion extracellular to periplasm (BSNtex)
   Bosentan [extracellular space] ⇌ Bosentan [periplasm]

290. Biotin diffusion extracellular to periplasm (BTNtex)
   Biotin [extracellular space] ⇌ Biotin [periplasm]

291. Biotin uptake via permease (reversible), periplasmatic (BTNT5rpp)
   Biotin [periplasm] ⇌ Biotin [cytosol]

292. butanesulfonate diffusion extracellular to periplasm (BUTSO3tex)
   butanesulfonate [extracellular space] ⇌ butanesulfonate [periplasm]

293. butanesulfonate transport via ABC system, periplasmatic (BUTSO3abcpp)
   ATP [cytosol] + butanesulfonate [periplasm] + H2O [cytosol] → ADP [cytosol] + butanesulfonate [cytosol] + H+ [cytosol] + phosphate [cytosol]

294. butyrate diffusion extracellular to periplasm (BUTtex)
   Butyrate [extracellular space] ⇌ Butyrate [periplasm]

295. Butyrate Transport via Proton Symport, Reversible, periplasmatic (BUTt2rpp)
   Butyrate [periplasm] + H+ [periplasm] ⇌ Butyrate [cytosol] + H+ [cytosol]

296. Benzamide transport via proton symport, periplasm (BZAMt2rpp)
   Benzamide [periplasm] + H+ [periplasm] ⇌ Benzamide [cytosol] + H+ [cytosol]

297. Benzoic Acid Glucuronide diffusion extracellular to periplasm (BZ_GLCtex)
   Benzoic Acid Glucuronide [extracellular space] ⇌ Benzoic Acid Glucuronide [periplasm]

298. Glucuronate transport in via proton symport Benzoic Acid Glucuronide, periplasmatic (BZ_GLCt2pp)
   Benzoic Acid Glucuronide [periplasm] + H+ [periplasm] → Benzoic Acid Glucuronide [cytosol] + H+ [cytosol]

299. beta-glucuronidase reaction product export Benzoate, periplasmatic (BZtepp)
   benzoate [cytosol] → benzoate [periplasm]

300. benzoate diffusion extracellular to periplasm (BZtex)
   benzoate [extracellular space] ⇌ benzoate [periplasm]

301. chenodeoxycholate diffusion extracellular to periplasm (C02528tex)
   chenodeoxycholate [extracellular space] ⇌ chenodeoxycholate [periplasm]

302. Bile acid transport, chenodeoxycholate, periplasmatic (BIACt2pp)
   chenodeoxycholate [periplasm] + H+ [periplasm] ⇌ chenodeoxycholate [cytosol] + H+ [cytosol]

303. calcium(2+) diffusion extracellular to periplasm (CA2tex), EC 3.6.3.8
   calcium(2+) [extracellular space] ⇌ calcium(2+) [periplasm]

304. Calcium transport via proton antiport, irreversible, periplasmatic (CAt4ipp)
   calcium(2+) [periplasm] + H+ [cytosol] → calcium(2+) [cytosol] + H+ [periplasm]

305. S-carboxy ibuprofen glucuronide diffusion extracellular to periplasm (CARIBUPGLU_Stex)
   S-carboxy ibuprofen glucuronide [extracellular space] ⇌ S-carboxy ibuprofen glucuronide [periplasm]

306. Glucuronate transport in via proton symport (in),S-carboxy ibuprofen glucuronide, periplasmatic (CARIBUPGLU_St2pp)
   S-carboxy ibuprofen glucuronide [periplasm] + H+ [periplasm] → S-carboxy ibuprofen glucuronide [cytosol] + H+ [cytosol]

307. beta-glucuronidase reaction product export,S-carboxy ibuprofen, periplasmatic (CARIBUP_Stepp)
   S-carboxy ibuprofen [cytosol] → S-carboxy ibuprofen [periplasm]

308. S-carboxy ibuprofen diffusion extracellular to periplasm (CARIBUP_Stex)
   S-carboxy ibuprofen [extracellular space] ⇌ S-carboxy ibuprofen [periplasm]

309. Cob(I)alamin diffusion extracellular to periplasm (CBL1tex)
   Cob(I)alamin [extracellular space] ⇌ Cob(I)alamin [periplasm]

310. Cob(1)alamin transport via ABC system, periplasmatic (CBL1abcpp), EC 3.6.3.33
   ATP [cytosol] + Cob(I)alamin [periplasm] + H2O [cytosol] → ADP [cytosol] + Cob(I)alamin [cytosol] + H+ [cytosol] + phosphate [cytosol]

311. Cobalamin secretion, periplasmatic (CBl1tepp)
   Cob(I)alamin [cytosol] → Cob(I)alamin [periplasm]

312. Cob(II)alamin diffusion extracellular to periplasm (CBL2tex)
   Cob(II)alamin [extracellular space] ⇌ Cob(II)alamin [periplasm]

313. Cob(II)alamin transport via ABC system, periplasmatic (CBL2abcpp)
   ATP [cytosol] + Cob(II)alamin [periplasm] + H2O [cytosol] → ADP [cytosol] + Cob(II)alamin [cytosol] + H+ [cytosol] + phosphate [cytosol]

314. Carbamazepine Glucuronide diffusion extracellular to periplasm (CBZ_GLCtex)
   Carbamazepine Glucuronide [extracellular space] ⇌ Carbamazepine Glucuronide [periplasm]

315. Glucuronate transport in via proton symport Carbamazepine Glucuronide, periplasmatic (CBZ_GLCt2pp)
   Carbamazepine Glucuronide [periplasm] + H+ [periplasm] → Carbamazepine Glucuronide [cytosol] + H+ [cytosol]

316. beta-glucuronidase reaction product export Carbamazepine, periplasmatic (CBZtepp)
   Carbamazepine [cytosol] → Carbamazepine [periplasm]

317. Carbamazepine diffusion extracellular to periplasm (CBZtex)
   Carbamazepine [extracellular space] ⇌ Carbamazepine [periplasm]

318. cadmium transport out via ABC system, periplasmatic (CD2abc1pp)
   ATP [cytosol] + Cadmium [cytosol] + H2O [cytosol] → ADP [cytosol] + Cadmium [periplasm] + H+ [cytosol] + phosphate [cytosol]

319. Cadmium diffusion extracellular to periplasm (CD2tex)
   Cadmium [extracellular space] ⇌ Cadmium [periplasm]

320. CD6168 Glucuronide diffusion extracellular to periplasm (CD6168_GLCtex)
   CD6168 Glucuronide [extracellular space] ⇌ CD6168 Glucuronide [periplasm]

321. Glucuronate transport in via proton symport CD6168 Glucuronide, periplasmatic (CD6168_GLCt2pp)
   CD6168 Glucuronide [periplasm] + H+ [periplasm] → CD6168 Glucuronide [cytosol] + H+ [cytosol]

322. beta-glucuronidase reaction product export CD6168, periplasmatic (CD6168tepp)
   CD6168 [cytosol] → CD6168 [periplasm]

323. CD6168 diffusion extracellular to periplasm (CD6168tex)
   CD6168 [extracellular space] ⇌ CD6168 [periplasm]

324. cellobiose diffusion extracellular to periplasm (CELLBtex)
   cellobiose [extracellular space] ⇌ cellobiose [periplasm]

325. cellobiose transport via PEPPyr PTS, periplasmatic (CELBptspp)
   cellobiose [periplasm] + Phosphoenolpyruvate [cytosol] → 6-Phospho-beta-D-glucosyl-(1,4)-D-glucose [cytosol] + Pyruvate [cytosol]

326. L-cysteinylglycine diffusion extracellular to periplasm (CGLYtex)
   L-cysteinylglycine [extracellular space] ⇌ L-cysteinylglycine [periplasm]

327. L-cysteinylglycine transport via ABC system, periplasmatic (CGLYabcpp)
   ATP [cytosol] + L-cysteinylglycine [periplasm] + H2O [cytosol] → ADP [cytosol] + L-cysteinylglycine [cytosol] + H+ [cytosol] + phosphate [cytosol]

328. Chloramphenicol 3-Glucuronide diffusion extracellular to periplasm (CHLPHNCL_GLCtex)
   Chloramphenicol 3-Glucuronide [extracellular space] ⇌ Chloramphenicol 3-Glucuronide [periplasm]

329. Glucuronate transport in via proton symport Chloramphenicol 3-Glucuronide, periplasmatic (CHLPHNCL_GLCt2pp)
   Chloramphenicol 3-Glucuronide [periplasm] + H+ [periplasm] → Chloramphenicol 3-Glucuronide [cytosol] + H+ [cytosol]

330. beta-glucuronidase reaction product export Chloramphenicol, periplasmatic (CHLPHNCLtepp)
   Chloramphenicol [cytosol] → Chloramphenicol [periplasm]

331. Chloramphenicol diffusion extracellular to periplasm (CHLPHNCLtex)
   Chloramphenicol [extracellular space] ⇌ Chloramphenicol [periplasm]

332. Cholate diffusion extracellular to periplasm (CHOLATEtex)
   Cholate [extracellular space] ⇌ Cholate [periplasm]

333. Bile acid transport, cholate, periplasmatic (BIACt1pp)
   Cholate [periplasm] + H+ [periplasm] ⇌ Cholate [cytosol] + H+ [cytosol]

334. Choline diffusion extracellular to periplasm (CHOLtex)
   Choline [extracellular space] ⇌ Choline [periplasm]

335. choline transport via proton symport, reversible, periplasmatic (CHLt2rpp)
   Choline [periplasm] + H+ [periplasm] ⇌ Choline [cytosol] + H+ [cytosol]

336. Citrate diffusion extracellular to periplasm (CITtex)
   Citrate [extracellular space] ⇌ Citrate [periplasm]

337. Citrate transport via succinate antiport, periplasmatic (CITt7pp)
   Citrate [periplasm] + Succinate [cytosol] ⇌ Citrate [cytosol] + Succinate [periplasm]

338. succinate transport via proton symport (2 H), periplasmatic (SUCCt2_2pp)
   2 H+ [periplasm] + Succinate [periplasm] → 2 H+ [cytosol] + Succinate [cytosol]

339. Succinate transport via diffusion, periplasmatic (SUCCtpp)
   Succinate [cytosol] ⇌ Succinate [periplasm]

340. Succintate transport via proton symport (3 H), periplasmatic (SUCCt2_3pp)
   3 H+ [periplasm] + Succinate [periplasm] → 3 H+ [cytosol] + Succinate [cytosol]

341. Succinate diffusion extracellular to periplasm (SUCCtex)
   Succinate [extracellular space] ⇌ Succinate [periplasm]

342. Carboxycelecoxib Glucuronide diffusion extracellular to periplasm (CLCXB_C_GLCtex)
   Carboxycelecoxib Glucuronide [extracellular space] ⇌ Carboxycelecoxib Glucuronide [periplasm]

343. Glucuronate transport in via proton symport Carboxycelecoxib Glucuronide, periplasmatic (CLCXB_C_GLCt2pp)
   Carboxycelecoxib Glucuronide [periplasm] + H+ [periplasm] → Carboxycelecoxib Glucuronide [cytosol] + H+ [cytosol]

344. beta-glucuronidase reaction product export Carboxycelecoxib, periplasmatic (CLCXB_Ctepp)
   Carboxycelecoxib [cytosol] → Carboxycelecoxib [periplasm]

345. Carboxycelecoxib diffusion extracellular to periplasm (CLCXB_Ctex)
   Carboxycelecoxib [extracellular space] ⇌ Carboxycelecoxib [periplasm]

346. Celecoxib Glucuronide diffusion extracellular to periplasm (CLCXB_GLCtex)
   Celecoxib Glucuronide [extracellular space] ⇌ Celecoxib Glucuronide [periplasm]

347. Glucuronate transport in via proton symport Celecoxib Glucuronide, periplasmatic (CLCXB_GLCt2pp)
   Celecoxib Glucuronide [periplasm] + H+ [periplasm] → Celecoxib Glucuronide [cytosol] + H+ [cytosol]

348. beta-glucuronidase reaction product export Celecoxib, periplasmatic (CLCXBtepp)
   Celecoxib [cytosol] → Celecoxib [periplasm]

349. Celecoxib diffusion extracellular to periplasm (CLCXBtex)
   Celecoxib [extracellular space] ⇌ Celecoxib [periplasm]

350. beta-glucuronidase reaction product export Clopidogrel Carboxylic Acid, periplasmatic (CLOBI_Ctepp)
   Clopidogrel Carboxylic Acid [cytosol] → Clopidogrel Carboxylic Acid [periplasm]

351. Clopidogrel Carboxylic Acid diffusion extracellular to periplasm (CLOBI_Ctex)
   Clopidogrel Carboxylic Acid [extracellular space] ⇌ Clopidogrel Carboxylic Acid [periplasm]

352. Clopidogrel Acyl-Beta-D-Glucuronide diffusion extracellular to periplasm (CLOBI_GLCtex)
   Clopidogrel Acyl-Beta-D-Glucuronide [extracellular space] ⇌ Clopidogrel Acyl-Beta-D-Glucuronide [periplasm]

353. Glucuronate transport in via proton symport Clopidogrel Acyl-Beta-D-Glucuronide, periplasmatic (CLOBI_GLCt2pp)
   Clopidogrel Acyl-Beta-D-Glucuronide [periplasm] + H+ [periplasm] → Clopidogrel Acyl-Beta-D-Glucuronide [cytosol] + H+ [cytosol]

354. Chloride diffusion extracellular to periplasm (CLtex)
   Chloride [extracellular space] ⇌ Chloride [periplasm]

355. Major Facilitator(MFS) TCDB:2.A.1.14.6, periplasmatic (r2137pp)
   Chloride [periplasm] ⇌ Chloride [cytosol]

356. carbon dioxide diffusion extracellular to periplasm (CO2tex)
   CO2 [extracellular space] ⇌ CO2 [periplasm]

357. CO2 Transporter via Diffusion, periplasmatic (CO2tpp)
   CO2 [periplasm] ⇌ CO2 [cytosol]

358. Co2+ diffusion extracellular to periplasm (COBALT2tex)
   Co2+ [extracellular space] ⇌ Co2+ [periplasm]

359. cobalt transport in/out via permease (no H+), periplasmatic (COBALTt5pp)
   Co2+ [cytosol] ⇌ Co2+ [periplasm]

360. L-Carnitine diffusion extracellular to periplasm (CRNtex)
   L-Carnitine [extracellular space] ⇌ L-Carnitine [periplasm]

361. Carnitine/butyrobetaine antiporter, periplasmatic (CRNt7pp)
   L-Carnitine [periplasm] + gamma-butyrobetaine [cytosol] ⇌ L-Carnitine [cytosol] + gamma-butyrobetaine [periplasm]

362. gamma-butyrobetaine diffusion extracellular to periplasm (GBBTNtex)
   gamma-butyrobetaine [extracellular space] ⇌ gamma-butyrobetaine [periplasm]

363. beta-glucuronidase reaction product export cerivastatin-M1, periplasmatic (CRVSM1tepp)
   cerivastatin-M1 [cytosol] → cerivastatin-M1 [periplasm]

364. cerivastatin-M1 diffusion extracellular to periplasm (CRVSM1tex)
   cerivastatin-M1 [extracellular space] ⇌ cerivastatin-M1 [periplasm]

365. beta-glucuronidase reaction product export cerivastatin-M23, periplasmatic (CRVSM23tepp)
   cerivastatin-M23 [cytosol] → cerivastatin-M23 [periplasm]